One subsystem of AGORA2 Escherichia coli 2 4168, a genome-scale metabolic model of Escherichia coli 2 4168, version 2.01: 29 reactions and 47 genes.

- 2-Dehydro-3-deoxy-L-pentonate <=> glycolaldehyde + Pyruvate in the cytosol. 2-dehydro-3-deoxy-D-pentonate aldolase, encoded by WP_001198725.1.
- 2-Dehydro-3-deoxy-D-fuconate <=> (R)-lactaldehyde + Pyruvate in the cytosol. 2-Dehydro-3-deoxy-D-fuconate glycolaldehyde, encoded by WP_001198725.1.
- H+ + (R)-lactaldehyde + NADH <=> (R)-propane-1,2-diol + NAD+ in the cytosol. lacaldehyde reductase (R-propane-1,2-diol forming) (EC 1.1.1.77), encoded by EC24168_RS13515 or WP_000013588.1.
- D-ribulose 5-phosphate(2-) <=> D-Arabinose 5-phosphate in the cytosol. arabinose-5-phosphate isomerase (EC 5.3.1.13), encoded by EC24168_RS11505 or EC24168_RS13295.
- D-Arabinose + ATP <=> ADP + D-Arabinose 5-phosphate + H+ in the cytosol. ATP:D-arabinose 5-phosphotransferase, encoded by WP_000127089.1 or EC24168_RS09030.
- D-Altronate => 2-Dehydro-3-deoxy-D-gluconate + H2O in the cytosol. altronate hydrolase (EC 4.2.1.7), encoded by EC24168_RS12015.
- 2-Dehydro-3-deoxy-D-gluconate + ATP => 2-Dehydro-3-deoxy-D-gluconate 6-phosphate + ADP + H+ in the cytosol. 2-dehydro-3-deoxygluconokinase (EC 2.7.1.178, 2.7.1.45), encoded by EC24168_RS09935.
- 2-Dehydro-3-deoxy-D-gluconate + NAD+ <=> 2,5-Diketo-3-deoxy-D-gluconate + H+ + NADH in the cytosol. 2-deoxy-D-gluconate 3-dehydrogenase, encoded by EC24168_RS13300 or WP_000603502.1.
- L-arabinose <=> L-Ribulose in the cytosol. L-arabinose isomerase (EC 5.3.1.4), encoded by (WP_000151741.1 or EC24168_RS05600) or (WP_001170664.1 or EC24168_RS19205 or EC24168_RS17115 or EC24168_RS17025).
- 2-Deoxy-D-gluconate + NAD+ <=> 3-Dehydro-2-deoxy-D-gluconate + H+ + NADH in the cytosol. 2-deoxy-D-gluconate 3-dehydrogenase, encoded by EC24168_RS13300.
- D-ribose <=> D-ribulose in the cytosol. D ribose aldose ketose isomerase, encoded by EC24168_RS00785.
- L-Galactono-1,4-lactone + O2 <=> L-ascorbate + Hydrogen peroxide + H+ in the cytosol. L-Galactono-1,4-lactone:oxygen 3-oxidoreductase, encoded by WP_000853959.1.
- D-gluconate + NAD+ <=> 5-Dehydro-D-gluconate + H+ + NADH in the cytosol. D-Gluconate:NAD+ 5-oxidoreductase, encoded by WP_000998695.1.
- ATP + D-Galacturonate <=> ADP + D-Galacturonate 1-phosphate in the cytosol. ATP:D-galacturonate 1-phosphotransferase, encoded by WP_001295424.1.
- D-glucuronate <=> D-Fructuronate in the cytosol. glucuronate isomerase (D-glucuronate) (EC 5.3.1.12), encoded by WP_000187442.1 or EC24168_RS12010.
- D-Mannonate + NAD+ <=> D-Fructuronate + H+ + NADH in the cytosol. Mannonate oxidoreductase (EC 1.1.1.57), encoded by (EC24168_RS19490 or EC24168_RS06250 or WP_000527809.1) or WP_000208194.1.
- D-Galacturonate <=> D-Tagaturonate in the cytosol. glucuronate isomerase (D-galacturonate) (EC 5.3.1.12), encoded by EC24168_RS12010 or WP_000187442.1.
- D-Altronate + NAD+ <=> H+ + NADH + D-Tagaturonate in the cytosol. tagaturonate reductase (EC 1.1.1.58), encoded by EC24168_RS19595 or WP_000854633.1.
- 3-keto-L-gulonate-6-phosphate + H+ => CO2 + L-Xylulose 5-phosphate in the cytosol. 3-keto-L-gulonate 6-phosphate decarboxylase (EC 4.1.1.85), encoded by EC24168_RS06725.
- L-Ribulose 5-phosphate <=> L-Xylulose 5-phosphate in the cytosol. L-ribulose-5-phosphate 3-epimerase (EC 5.1.3.22, 5.-.-.-), encoded by 869690.4.2396_38.peg or 869690.4.3202_37.peg.
- D-Mannonate => 2-Dehydro-3-deoxy-D-gluconate + H2O in the cytosol. D-mannonate hydrolyase (EC 4.2.1.8), encoded by EC24168_RS06255 or WP_000438582.1.
- ATP + D-ribulose 5-phosphate(2-) <=> ADP + H+ + D-Ribulose 1,5-bisphosphate in the cytosol. ATP:D-ribulose-5-phosphate 1-phosphotransferase (EC 2.7.1.19), encoded by WP_001274680.1 or EC24168_RS05935.
- L-Ribulose 5-phosphate <=> D-xylulose 5-phosphate(2-) in the cytosol. L-ribulose-phosphate 4-epimerase (EC 5.1.3.4), encoded by EC24168_RS05605 or WP_000888665.1.
- ATP + L-xylulose <=> ADP + H+ + L-Xylulose 1-phosphate in the cytosol. Rhamnulokinase (EC 2.7.1.5), encoded by WP_000144059.1 or EC24168_RS08015.
- UDPglucose <=> H2O + UDP-4-dehydro-6-deoxy-D-glucose in the cytosol. UDP-glucose 4,6-hydro-lyase (UDP-4-dehydro-6-deoxy-D-glucose-forming), encoded by WP_000438582.1 or EC24168_RS06255.
- H2O + 2 NAD+ + UDPglucose <=> 3 H+ + 2 NADH + UDP-D-glucuronate in the cytosol. UDPglucoseNAD+ oxidoreductase (EC 1.1.1.22), encoded by WP_000704858.1 or EC24168_RS17135.
- aldehydo-D-xylose <=> D-xylulose in the cytosol. xylose isomerase (EC 5.3.1.5), encoded by (EC24168_RS09715 or WP_001149591.1) or (WP_000789986.1 or EC24168_RS07585).
- 3-dehydro-L-gulonate + NADP+ <=> (4R,5S)-4,5,6-trihydroxy-2,3-dioxohexanoate + H+ + NADPH in the cytosol. 3-Dehydro-L-gulonate:NAD+ 2-oxidoreductase (EC 1.1.1.130), encoded by EC24168_RS09665 or EC24168_RS09665.
- (4R,5S)-4,5,6-trihydroxy-2,3-dioxohexanoate + H+ + NADH => 3-dehydro-L-gulonate + NAD+ in the cytosol. 2,3 dioxo-L-gulonate reductase (EC 1.1.1.-), encoded by EC24168_RS09665 or EC24168_RS09665.

Genes: WP_001198725.1, EC24168_RS09665, EC24168_RS11505, EC24168_RS13295, EC24168_RS12015, WP_000127089.1, EC24168_RS09030, WP_000151741.1, EC24168_RS05600, WP_001170664.1, EC24168_RS19205, EC24168_RS17115, EC24168_RS17025, EC24168_RS09935, EC24168_RS13300, WP_000603502.1, EC24168_RS00785, WP_000853959.1, WP_000998695.1, WP_001295424.1, WP_000187442.1, EC24168_RS12010, EC24168_RS06725, EC24168_RS13515, WP_000013588.1, EC24168_RS19490, EC24168_RS06250, WP_000527809.1, WP_000208194.1, EC24168_RS06255, WP_000438582.1, WP_001274680.1, EC24168_RS05935, 869690.4.2396_38.peg, 869690.4.3202_37.peg, EC24168_RS05605, WP_000888665.1, WP_000144059.1, EC24168_RS08015, EC24168_RS19595, WP_000854633.1, WP_000704858.1, EC24168_RS17135, EC24168_RS09715, WP_001149591.1, WP_000789986.1, EC24168_RS07585

Subsystem: Pentose and glucuronate interconversions